Styrene degradation in Shewanella sp. (strain MR-7)
Subsystem of Path2Models BMID000000141983, a genome-scale metabolic model of Shewanella sp. (strain MR-7). It holds 7 reactions and 8 genes.
The model assigns no subsystems; reactions are grouped by the KEGG pathway of their KEGG reaction, so a group may be only a fragment of its pathway. Arrows are two-way because the pipeline did not curate directions.

reaction | equation | compartment | EC | gene rule | PMID
MNXR2959_i: Homogentisate:oxygen 1,2-oxidoreductase (decyclizing) | H(+) + 4-maleylacetoacetate ⇌ homogentisate + dioxygen | intracellular | 1.13.11.5 | Shewmr7_2363 or MetaCyc_GHW6_2467_MONOMER | -
MNXR706_i: 2-phenylacetamide amidohydrolase | H(+) + H2O + 2-phenylacetamide ⇌ H(+) + NH4(+) + phenylacetate | intracellular | 3.5.1.4 | Shewmr7_0660 | -
MNXR55043_i: R05551 | H2O + acrylamide ⇌ acrylate + NH4(+) | intracellular | 3.5.1.4, 3.5.1.49 | Shewmr7_0660 or MetaCyc_GHW6_689_MONOMER | -
MNXR9964_i: Acrylonitrile aminohydrolase | H(+) + 2 H2O + acrylonitrile ⇌ H(+) + acrylate + NH4(+) | intracellular | 3.5.5.1, 3.5.5.5, 3.5.5.7 | - | -
MNXR3379_i: 4-Maleylacetoacetate cis-trans-isomerase | 4-maleylacetoacetate ⇌ 4-fumarylacetoacetate(2-) | intracellular | 5.2.1.2 | MetaCyc_GHW6_2786_MONOMER | -
MNXR2339_i: 4-fumarylacetoacetate fumarylhydrolase | H2O + 4-fumarylacetoacetate(2-) ⇌ H(+) + acetoacetate + fumarate(2-) | intracellular | 3.7.1.2 | Shewmr7_2671 or MetaCyc_GHW6_2787_MONOMER or MetaCyc_GHW6_2874_MONOMER | -
MNXR11690_i: acrylamide hydro-lyase | H2O + acrylonitrile ⇌ acrylamide | intracellular | 4.2.1.66, 4.2.1.84 | - | -